1338_or_mb1_mdr_rdr_dp_mb2_lib_bz_fix (JorgeAEP/JorgeEspejel_MasterThesis): Inositol phosphate metabolism
Organism: an organism or community that the file does not name
3 reactions and 2 genes.
The model file names no subsystems; reactions are grouped by the subsystem or pathway that their identifiers have in BiGG, VMH, KEGG or MetaCyc, so a group may be only a fragment of its pathway.

reaction | equation | compartment | EC | gene rule | PMID
Myo Inositol 1 phosphate synthase | D-Glucose 6-phosphate → 1D-myo-Inositol 1-phosphate | cytosol | 5.5.1.4 | JHFHOD_01410 | -
1D-myo-inositol-3-phosphate lyase (isomerizing) | D-Glucose 6-phosphate ⇌ 1D-myo-Inositol 3-phosphate | cytosol | 5.5.1.4 | JHFHOD_01409 | -
Myo-inositol 3-phosphatase | H2O + 1D-myo-Inositol 3-phosphate → Myo-Inositol + Phosphate | cytosol | 3.1.3.25 | - | -